SGB_021 (petemeng/metagenomics-best-practices): gamma-hexachlorocyclohexane degradation
Organism: an organism or community that the file does not name
3 reactions and 3 genes.

1. 3-oxoadipate:NAD+ oxidoreductase (rxn02141_c0), EC 1.3.1.32
   H+ + NADH + Maleylacetate => NAD + 3-Oxoadipate  (cytosol)
   Genes: SGB_021__k141_1197_15 or SGB_021__k141_40548_2 or SGB_021__k141_45155_50

2. 3-oxoadipate:NADP+ oxidoreductase (rxn02142_c0), EC 1.3.1.32
   H+ + NADPH + Maleylacetate => NADP + 3-Oxoadipate  (cytosol)
   Genes: SGB_021__k141_1197_15 or SGB_021__k141_40548_2 or SGB_021__k141_45155_50

3. maleylacetate reductase (rxn16086_c0), EC 1.3.1.32
   H+ + NADH + 5-Methylmaleylacetate => NAD + 2-Methyl-3-oxoadipate  (cytosol)
   Genes: SGB_021__k141_1197_15 or SGB_021__k141_40548_2 or SGB_021__k141_45155_50